Path2Models BMID000000140469: Steroid biosynthesis
Organism: Synechocystis sp. PCC 6803
2 reactions and 1 gene.
The model assigns no subsystems; reactions are grouped by the KEGG pathway of their KEGG reaction, so a group may be only a fragment of its pathway. Arrows are two-way because the pipeline did not curate directions.

reaction | equation | compartment | EC | gene rule | PMID
MNXR59177_i: farnesyl-diphosphate:farnesyl-diphosphate farnesyltransferase | 2 Farnesyl diphosphate <-> diphosphate(3-) + presqualene diphosphate | intracellular | 2.5.1.-, 2.5.1.103, 2.5.1.21, 2.5.1.96 | sll0513 | -
MNXR8602_i: presqualene-diphosphate diphosphate-lyase (reducing, squalene-forming) | H(+) + presqualene diphosphate + NADPH <-> diphosphate(3-) + squalene + NADP(+) | intracellular | 1.3.1.-, 1.3.1.96, 2.5.1.21 | sll0513 | -